Path2Models BMID000000140582: Primary bile acid biosynthesis
Organism: Acetobacterium woodii (strain ATCC 29683 / DSM 1030 / JCM 2381 / KCTC 1655)
2 reactions and 3 genes.
The model assigns no subsystems; reactions are grouped by the KEGG pathway of their KEGG reaction, so a group may be only a fragment of its pathway. Arrows are two-way because the pipeline did not curate directions.

1. Glycocholate amidohydrolase (MNXR5927_i), EC 3.5.1.24
   glycocholate + H2O <=> glycine + cholate  (intracellular)
   Genes: Awo_c31760 or MetaCyc_GI4Q_3174_MONOMER or MetaCyc_GI4Q_3369_MONOMER

2. Taurocholate amidohydrolase (MNXR35763_i), EC 3.5.1.24
   H2O + Taurocholate <=> taurine + cholate  (intracellular)
   Genes: Awo_c31760

Genes: Awo_c31760, MetaCyc_GI4Q_3174_MONOMER, MetaCyc_GI4Q_3369_MONOMER